A KEGG organism pathway
Organism: Cronobacter sakazakii ATCC 29544 (Prokaryotes > Bacteria > Enterobacteria > Cronobacter)
Derived from the reference map by orthology, which does not show that the pathway is active here.

Reactions
* 3-Chloro-2-methyldienelactone => 3-Chloro-2-methylmaleylacetate. 3-Chloro-2-methyldienelactone + H2O <=> 3-Chloro-2-methylmaleylacetate (R09220, EC 3.1.1.45). Catalysed by carboxymethylenebutenolidase: CSK29544_00691.
* 2-Chloro-5-methyl-cis-dienelactone => 2-Chloro-5-methylmaleylacetate. 2-Chloro-5-methyl-cis-dienelactone + H2O <=> 2-Chloro-5-methylmaleylacetate (R09222, EC 3.1.1.45). Catalysed by carboxymethylenebutenolidase: CSK29544_00691.

Compounds on the reference map, across all species
Succinyl-CoA; 4-Hydroxybenzoate; Benzoate; 3,4-Dihydroxybenzoate; Benzaldehyde; Benzoyl-CoA; Benzyl alcohol; 3-Hydroxybenzoate; 4-Hydroxybenzaldehyde; Toluene; 3-Cresol; 4-Cresol; o-Cresol; 4-Sulfobenzoate; 2,3-Dihydroxytoluene; 3-Hydroxybenzaldehyde; 3-Hydroxybenzyl alcohol; 3-Methyl-cis,cis-hexadienedioate; 3-Methylmuconolactone; 4-Methylmuconolactone; Toluene-cis-dihydrodiol; Toluene-4-sulfonate; 4-Sulfobenzyl alcohol; 4-Sulfobenzaldehyde; 4-Methylcatechol; Benzylsuccinate; Benzylsuccinyl-CoA; E-Phenylitaconyl-CoA; (2S)-[(R)-Hydroxy(phenyl)methyl]succinyl-CoA; (S)-2-Benzoylsuccinyl-CoA; 2,4-Dimethylphenol; 2,4-Dichlorotoluene; 4,6-Dichloro-3-methyl-cis-1,2-dihydroxycyclohexa-3,5-diene; 4,6-Dichloro-3-methylcatechol; 3,5-Dichloro-2-methylmuconate; 2-Chloro-5-methyl-cis-dienelactone; 2-Chloro-5-methylmaleylacetate; 5-Methylmaleylacetate; 2-Methyl-3-oxoadipate; 3,5-Dichloro-2-methylmuconolactone; 3-Chloro-2-methyldienelactone; 3-Chloro-2-methylmaleylacetate; 4-Methyl-3-oxoadipate-enol-lactone; 4-Methyl-3-oxoadipate; 4-Hydroxy-3-methylbenzaldehyde; 4-Hydroxy-3-methylbenzoate; 4-Hydroxyisophthalate

The pathway described above: Toluene degradation - Cronobacter sakazakii ATCC 29544
KEGG pathway csj00623
Class: Metabolism > Xenobiotics biodegradation and metabolism

Related pathways
* Benzoate degradation
